SRR9220207.asm1 (Gibbons-Lab/2021_microbiome_course_data): Purine and Pyrimidine Biosynthesis
Organism: an organism or community that the file does not name
29 reactions and 33 genes.
The model file names no subsystems; reactions are grouped by the subsystem or pathway that their identifiers have in BiGG, VMH, KEGG or MetaCyc, so a group may be only a fragment of its pathway.

1. Phosphoribosylaminoimidazole carboxylase (mutase rxn), EC 5.4.99.18
   5-amino-1-(5-phospho-D-ribosyl)imidazole-4-carboxylate <=> 5-phosphoribosyl-5-carboxyaminoimidazole  (cytosol)
   Genes: k141_140_70 or k141_140_74

2. Aspartate carbamoyltransferase, EC 2.1.3.2
   L-Aspartate + Carbamoyl phosphate => N-Carbamoyl-L-aspartate + H+ + Phosphate  (cytosol)
   Genes: k141_48_10 or k141_48_11 or k141_48_8 or (k141_48_10 and k141_48_11)

3. Dihydroorotase, EC 3.5.2.3
   (S)-Dihydroorotate + H2O <=> N-Carbamoyl-L-aspartate + H+  (cytosol)
   Genes: k141_12_20 or k141_48_10 or k141_48_11

4. CTP synthase (glutamine), EC 6.3.4.2
   ATP + L-Glutamine + H2O + UTP => ADP + CTP + L-Glutamate + 2 H+ + Phosphate  (cytosol)
   Genes: k141_166_19

5. Dihydoorotic acid dehydrogenase (quinone8)
   (S)-Dihydroorotate + Ubiquinone-8 => Orotate + Ubiquinol-8  (cytosol)
   Genes: k141_48_6 or k141_48_7 or (k141_48_6 and k141_48_7)

6. Orotate phosphoribosyltransferase, EC 2.4.2.10
   Orotidine 5'-phosphate + Diphosphate <=> Orotate + 5-Phospho-alpha-D-ribose 1-diphosphate  (cytosol)
   Genes: k141_48_4

7. Glutamine phosphoribosyldiphosphate amidotransferase, EC 2.4.2.14
   L-Glutamine + H2O + 5-Phospho-alpha-D-ribose 1-diphosphate => L-Glutamate + Diphosphate + 5-Phospho-beta-D-ribosylamine  (cytosol)
   Genes: k141_140_66

8. Phosphoribosylglycinamide synthase, EC 6.3.4.13
   ATP + Glycine + 5-Phospho-beta-D-ribosylamine <=> ADP + N1-(5-Phospho-D-ribosyl)glycinamide + H+ + Phosphate  (cytosol)
   Genes: k141_140_62 or k141_140_65

9. Phosphoribosylglycinamide formyltransferase, EC 2.1.2.2
   10-Formyltetrahydrofolate + N1-(5-Phospho-D-ribosyl)glycinamide <=> N2-Formyl-N1-(5-phospho-D-ribosyl)glycinamide + H+ + 5,6,7,8-Tetrahydrofolate  (cytosol)
   Genes: k141_140_62 or k141_140_64

10. Phosphoribosylformylglycinamidine synthase, EC 6.3.5.3
   ATP + N2-Formyl-N1-(5-phospho-D-ribosyl)glycinamide + L-Glutamine + H2O => ADP + 2-(Formamido)-N1-(5-phospho-D-ribosyl)acetamidine + L-Glutamate + 2 H+ + Phosphate  (cytosol)
   Genes: k141_140_67 or k141_140_68 or (k141_140_67 and k141_140_68)

11. Phosphoribosylaminoimidazole synthase, EC 6.3.3.1
   ATP + 2-(Formamido)-N1-(5-phospho-D-ribosyl)acetamidine => ADP + 5-amino-1-(5-phospho-D-ribosyl)imidazole + H+ + Phosphate  (cytosol)
   Genes: k141_140_62 or k141_140_65

12. Phosphoribosylaminoimidazole carboxylase, EC 6.3.4.18
   5-amino-1-(5-phospho-D-ribosyl)imidazole + ATP + Bicarbonate => 5-phosphoribosyl-5-carboxyaminoimidazole + ADP + H+ + Phosphate  (cytosol)
   Genes: k141_140_70 or k141_140_73 or k141_140_74

13. Phosphoribosylaminoimidazolecarboxamide formyltransferase, EC 2.1.2.3
   10-Formyltetrahydrofolate + 5-Amino-1-(5-Phospho-D-ribosyl)imidazole-4-carboxamide <=> 5-Formamido-1-(5-phospho-D-ribosyl)imidazole-4-carboxamide + 5,6,7,8-Tetrahydrofolate  (cytosol)
   Genes: k141_140_63

14. IMP cyclohydrolase, EC 2.1.2.3, 3.5.4.10
   H2O + IMP <=> 5-Formamido-1-(5-phospho-D-ribosyl)imidazole-4-carboxamide  (cytosol)
   Genes: k141_140_63

15. GAR transformylase-T, EC 2.1.2.-
   ATP + Formate + N1-(5-Phospho-D-ribosyl)glycinamide => ADP + N2-Formyl-N1-(5-phospho-D-ribosyl)glycinamide + H+ + Phosphate  (cytosol)
   Genes: k141_140_64 or k141_140_73

16. Dihydroorotic acid (menaquinone-8)
   (S)-Dihydroorotate + Menaquinone 8 => Menaquinol 8 + Orotate  (cytosol)
   Genes: k141_48_6 or (k141_48_6 and k141_48_7)

17. Dihydoorotic acid dehydrogenase  irreversible, EC 1.3.99.11
   (S)-Dihydroorotate + O2 => Hydrogen peroxide + Orotate  (cytosol)
   Genes: k141_94_39 or (k141_48_6 and k141_48_7)

18. Orotidine-5'-phosphate decarboxylase, EC 4.1.1.23
   H+ + Orotidine 5'-phosphate => CO2 + UMP  (cytosol)
   Genes: k141_48_4 or k141_48_5

19. Phosphoribosylaminoimidazolesuccinocarboxamide synthase, EC 6.3.2.6
   5-amino-1-(5-phospho-D-ribosyl)imidazole-4-carboxylate + L-Aspartate + ATP => (S)-2-[5-Amino-1-(5-phospho-D-ribosyl)imidazole-4-carboxamido]succinate + ADP + H+ + Phosphate  (cytosol)
   Genes: k141_140_70

20. Adenylosuccinate lyase, EC 4.3.2.2
   (S)-2-[5-Amino-1-(5-phospho-D-ribosyl)imidazole-4-carboxamido]succinate <=> 5-Amino-1-(5-Phospho-D-ribosyl)imidazole-4-carboxamide + Fumarate  (cytosol)
   Genes: k141_140_72

21. Adenylsuccinate lyase, EC 4.3.2.2
   N6-(1,2-Dicarboxyethyl)-AMP <=> AMP + Fumarate  (cytosol)
   Genes: k141_140_72

22. Fumarate dependent DHORD, EC 1.3.98.1
   (S)-Dihydroorotate + Fumarate => Orotate + Succinate  (cytosol)
   Genes: k141_94_39

23. YUMP synthetase
   Alpha-D-Ribose 5-phosphate + Uracil <=> H2O + Pseudouridine 5 phosphate  (cytosol)
   Genes: k141_137_41 or k141_23_9 or k141_81_17 or (k141_158_91 and k141_45_41 and k141_48_14)

24. Adenylosuccinate synthase, EC 6.3.4.4
   L-Aspartate + GTP + IMP => N6-(1,2-Dicarboxyethyl)-AMP + GDP + 2 H+ + Phosphate  (cytosol)
   Genes: k141_100_1

25. Guanylate kinase  GMPdATP, EC 2.7.4.8
   DATP + GMP <=> DADP + GDP  (cytosol)
   Genes: k141_153_17 or k141_94_33

26. GMP reductase, EC 1.7.1.7
   GMP + 2 H+ + NADPH => IMP + NADP+ + Ammonium  (cytosol)
   Genes: k141_140_58

27. IMP dehydrogenase, EC 1.1.1.205
   H2O + IMP + NAD+ => H+ + NADH + Xanthosine 5'-phosphate  (cytosol)
   Genes: k141_157_4

28. GMP synthase, EC 6.3.5.2
   ATP + Ammonium + Xanthosine 5'-phosphate => AMP + GMP + 2 H+ + Diphosphate  (cytosol)
   Genes: k141_10_27

29. GMP synthase, EC 6.3.5.2
   ATP + L-Glutamine + H2O + Xanthosine 5'-phosphate => AMP + L-Glutamate + GMP + 2 H+ + Diphosphate  (cytosol)
   Genes: k141_10_27